Phenylalanine, tyrosine and tryptophan biosynthesis in an organism or community that the file does not name
Subsystem of SRR9206217.asm1 (Gibbons-Lab/2021_microbiome_course_data), a genome-scale metabolic model of an organism or community that the file does not name. It holds 3 reactions and 2 genes.
The model file names no subsystems; reactions are grouped by the subsystem or pathway that their identifiers have in BiGG, VMH, KEGG or MetaCyc, so a group may be only a fragment of its pathway.

reaction | equation | compartment | EC | gene rule | PMID
Anthranilate synthase 2 | Chorismate + Ammonium → Anthranilate + H2O + H+ + Pyruvate | cytosol | 4.1.3.27 | - | -
ARNO | L-Arogenate + Nicotinamide adenine dinucleotide → CO2 + H+ + Nicotinamide adenine dinucleotide - reduced + L-Tyrosine | cytosol | - | k141_126_19 | -
Quinate dehydrogenase  NADP | Nicotinamide adenine dinucleotide phosphate + Quinate ⇌ 3-Dehydroquinate + H+ + Nicotinamide adenine dinucleotide phosphate - reduced | cytosol | - | k141_104_48 | -